AGORA2 Escherichia coli O104 H4 str 11 03943: genome-scale metabolic model of Escherichia coli O104 H4 str 11 03943 (version 2.01)
AGORA2 reconstructs the metabolism of human-associated microbes: drafts from KBase/ModelSEED refined with the DEMETER pipeline (Heinken et al. 2023, PMID 36658342).

The model has 3625 reactions, 3139 metabolites and 1397 genes. Metabolites by compartment: cytosol 2015, extracellular space 562, periplasm 562.

Subsystems (reactions, genes):
- Transport, periplasmatic: 1159, 0
- Exchange/demand reaction: 582, 116
- Glycerophospholipid metabolism: 205, 76
- Drug metabolism: 185, 4
- Fatty acid synthesis: 132, 11
- Nucleotide interconversion: 86, 74
- Arginine and proline metabolism: 44, 65
- Reactions with no subsystem: 41, 20
- Cell wall biosynthesis: 39, 36
- Glycolysis/gluconeogenesis: 38, 70
- Pyruvate metabolism: 35, 71
- Xenobiotics metabolism: 34, 43
- Pentose and glucuronate interconversions: 33, 48
- Phenylalanine metabolism: 33, 40
- Fructose and mannose metabolism: 33, 53
- Valine, leucine, and isoleucine metabolism: 32, 38
- Pentose phosphate pathway: 32, 44
- Lipopolysaccharide biosynthesis: 31, 32
- Methionine and cysteine metabolism: 30, 42
- Ubiquinone and other terpenoid-quinone biosynthesis: 29, 18
- Folate metabolism: 29, 36
- Citric acid cycle: 26, 38
- Starch and sucrose metabolism: 25, 29
- Flavonoid, isoflavonoid, and polyphenol metabolism: 24, 22
- Glycine, serine, alanine, and threonine metabolism: 23, 44
- Pyrimidine synthesis: 23, 22
- Lysine metabolism: 21, 23
- Fatty acid oxidation: 21, 22
- Vitamin B12 metabolism: 21, 14
- Glyoxylate and dicarboxylate metabolism: 20, 41
- Aminosugar metabolism: 20, 36
- NAD metabolism: 20, 27
- Terpenoid backbone biosynthesis: 20, 16
- Biotin metabolism: 19, 12
- Tryptophan metabolism: 18, 28
- Peptide metabolism: 18, 10
- Propanoate metabolism: 17, 30
- Purine catabolism: 17, 25
- Galactose metabolism: 17, 23
- Pyrimidine catabolism: 16, 20
- Histidine metabolism: 16, 18
- Vitamin B6 metabolism: 15, 19
- Miscellaneous: 15, 32
- Thiamine metabolism: 15, 23
- Vitamin B2 metabolism: 14, 18
- CoA synthesis: 13, 11
- Glutamate metabolism: 13, 23
- Sulfur metabolism: 13, 21
- Purine synthesis: 13, 13
- Sphingolipid metabolism: 13, 7
- Glutathione metabolism: 12, 24
- Alanine and aspartate metabolism: 12, 17
- Inositol phosphate metabolism: 11, 10
- Tyrosine metabolism: 9, 21
- Butanoate metabolism: 9, 8
- Urea cycle: 9, 20
- Heme synthesis: 9, 10
- Ascorbate and aldarate metabolism: 8, 10
- Beta-alanine metabolism: 8, 19
- N-glycan degradation: 7, 7
- Nitrogen metabolism: 7, 6
- Bile acid metabolism: 6, 2
- Plant polysaccharide degradation: 6, 6
- Nucleotide sugar metabolism: 6, 11
- Others: 6, 8
- Vitamin A metabolism: 6, 15
- Methane metabolism: 5, 6
- O-glycan degradation: 5, 3
- Unassigned: 5, 9
- Aminobenzoate degradation: 4, 5
- Nucleotide salvage pathway: 4, 6
- Phenylpropanoid biosynthesis: 4, 2
- Cholesterol metabolism: 4, 4
- Squalene and cholesterol synthesis: 4, 9
- Geraniol degradation: 4, 9
- Zeatin biosynthesis: 3, 4
- Fluorobenzoate degradation: 3, 1
- Benzoate degradation: 3, 2
- Steroid metabolism: 3, 5
- Tetrahydrobiopterin metabolism: 3, 2
- Fatty acid biosynthesis: 3, 2
- Selenoamino acid metabolism: 3, 5
- ROS detoxification: 3, 9
- Toluene degradation: 2, 3
- Atrazine degradation: 2, 2
- Oxidative phosphorylation: 2, 3
- Biosynthesis of siderophore group nonribosomal peptides: 2, 3
- Polyketide sugar unit biosynthesis: 2, 1
- Nicotine degradation: 2, 2
- Primary amine metabolism: 2, 2
- Diterpenoid biosynthesis: 2, 1
- tRNA Charging: 2, 3
- Bile acid synthesis: 2, 12
- Taurine and hypotaurine metabolism: 2, 7
- Histone phosphorylation: 2, 5
- Limonene and pinene degradation: 2, 3
- Naphthalene degradation: 2, 2
- CoA catabolism: 2, 3
- Carbon fixation pathways in prokaryotes: 1, 4
- Glycine, serine and threonine metabolism: 1, 1
- Ether lipid metabolism: 1, 1
- Transport, extracellular: 1, 0
- C5-branched dibasic acid metabolism: 1, 2
- Heparan sulfate degradation: 1, 2
- Glycosphingolipid metabolism: 1, 1
- Arachidonic acid metabolism: 1, 2
- D-Arginine and D-ornithine metabolism: 1, 2
- Cyanoamino acid metabolism: 1, 3
- Lipoate metabolism: 1, 2
- Carbon fixation in photosynthetic organisms: 1, 1
- Isoquinoline alkaloid biosynthesis: 1, 1